One subsystem of MEint1719_SEED_model (celawson87/reverseEcology), a genome-scale metabolic model of an organism or community that the file does not name: 28 reactions and 21 genes.
The model file names no subsystems; reactions are grouped by the subsystem or pathway that their identifiers have in BiGG, VMH, KEGG or MetaCyc, so a group may be only a fragment of its pathway.

1. ATP:sulfate adenylyltransferase, EC 2.7.7.4
   H+ + ATP + Sulfate <=> APS + PPi  (cytosol_0)
   Genes: MEint1719_CDS_3019 or MEint1719_CDS_3020

2. ATP:nucleoside-diphosphate phosphatransferase, EC 2.7.4.6
   ATP + dADP <=> dATP + ADP  (cytosol_0)
   Genes: MEint1719_CDS_2496

3. ATP:GTP 3'-pyrophosphotransferase, EC 2.7.6.5
   ATP + GTP <=> AMP + Guanosine 5'-triphosphate,3'-diphosphate  (cytosol_0)
   Genes: MEint1719_CDS_2393

4. IMP 1,2-hydrolase (decyclizing), EC 3.5.4.10
   IMP + H2O <=> FAICAR  (cytosol_0)
   Genes: MEint1719_CDS_2896 and MEint1719_CDS_2896

5. 10-Formyltetrahydrofolate:5'-phosphoribosyl-5-amino-4-, EC 2.1.2.3
   10-Formyltetrahydrofolate + AICAR <=> Tetrahydrofolate + FAICAR  (cytosol_0)
   Genes: MEint1719_CDS_2896 and MEint1719_CDS_2896

6. 1-(5'-Phosphoribosyl)-5-amino-4-(N-succinocarboxamide)-imidazole, EC 4.3.2.2
   SAICAR <=> AICAR + Fumarate  (cytosol_0)
   Genes: MEint1719_CDS_3347

7. N6-(1,2-Dicarboxyethyl)AMP AMP-lyase, EC 4.3.2.2
   Adenylosuccinate <=> AMP + Fumarate  (cytosol_0)
   Genes: MEint1719_CDS_3347

8. Adenosine ribohydrolase, EC 3.2.2.8
   H2O + Adenosine <=> D-Ribose + Adenine  (cytosol_0)
   Genes: MEint1719_CDS_2002

9. Inosine ribohydrolase, EC 3.2.2.8
   Inosine + H2O <=> HYXN + D-Ribose  (cytosol_0)
   Genes: MEint1719_CDS_2002

10. Guanosine ribohydrolase, EC 3.2.2.8
   H2O + Guanosine <=> Guanine + D-Ribose  (cytosol_0)
   Genes: MEint1719_CDS_2002

11. Xanthosine ribohydrolase, EC 3.2.2.8
   H2O + Xanthosine <=> D-Ribose + XAN  (cytosol_0)
   Genes: MEint1719_CDS_2002

12. xanthine:NAD+ oxidoreductase, EC 1.1.1.204
   XAN + H2O + NAD => H+ + Urate + NADH  (cytosol_0)
   Genes: MEint1719_CDS_3514 and (MEint1719_CDS_2351 or MEint1719_CDS_3512 or MEint1719_CDS_2840 or MEint1719_CDS_3580) and MEint1719_CDS_3513

13. Xanthine:NAD+ oxidoreductase, EC 1.1.1.204
   HYXN + H2O + NAD <=> H+ + XAN + NADH  (cytosol_0)
   Genes: MEint1719_CDS_3514 or (MEint1719_CDS_2351 or MEint1719_CDS_3512 or MEint1719_CDS_2840 or MEint1719_CDS_3580) or MEint1719_CDS_3513

14. XMP:pyrophosphate phosphoribosyltransferase, EC 2.4.2.22
   XAN + PRPP => XMP + PPi  (cytosol_0)
   Genes: MEint1719_CDS_3386

15. Xanthosine-5'-phosphate:L-glutamine amido-ligase (AMP-forming), EC 6.3.5.2
   ATP + XMP + H2O + L-Glutamine => H+ + AMP + GMP + PPi + L-Glutamate  (cytosol_0)
   Genes: MEint1719_CDS_2323 or MEint1719_CDS_1942

16. ATP:(d)GMP phosphotransferase, EC 2.7.4.8
   ATP + GMP <=> ADP + GDP  (cytosol_0)
   Genes: MEint1719_CDS_2369

17. IMP:NAD+ oxidoreductase, EC 1.1.1.205
   IMP + H2O + NAD <=> H+ + XMP + NADH  (cytosol_0)
   Genes: MEint1719_CDS_3541

18. GMP:pyrophosphate phosphoribosyltransferase, EC 2.4.2.7
   Guanine + PRPP => GMP + PPi  (cytosol_0)
   Genes: MEint1719_CDS_3386

19. Guanine aminohydrolase, EC 3.5.4.3
   Guanine + H+ + H2O => XAN + NH3  (cytosol_0)
   Genes: MEint1719_CDS_3041

20. ATP:nucleoside-diphosphate phosphatransferase, EC 2.7.4.6
   ATP + IDP <=> ITP + ADP  (cytosol_0)
   Genes: MEint1719_CDS_2496

21. IMP:L-aspartate ligase (GDP-forming), EC 6.3.4.4
   IMP + L-Aspartate + GTP => 2 H+ + Phosphate + Adenylosuccinate + GDP  (cytosol_0)
   Genes: MEint1719_CDS_3348

22. ATP:(d)GMP phosphotransferase, EC 2.7.4.8
   dGMP + ATP <=> dGDP + ADP  (cytosol_0)
   Genes: MEint1719_CDS_2369

23. ATP:nucleoside-diphosphate phosphatransferase, EC 2.7.4.6
   ATP + dGDP <=> dGTP + ADP  (cytosol_0)
   Genes: MEint1719_CDS_2496

24. dGTP triphosphohydrolase, EC 3.1.5.1
   dGTP + H2O <=> H+ + Deoxyguanosine + Triphosphate  (cytosol_0)
   Genes: MEint1719_CDS_2505

25. ATP:nucleoside-diphosphate phosphatransferase, EC 2.7.4.6
   ATP + GDP <=> GTP + ADP  (cytosol_0)
   Genes: MEint1719_CDS_2496

26. ATP phosphohydrolase (protein-secreting), EC 3.6.3.50
   ATP + H2O => H+ + Phosphate + ADP  (cytosol_0)
   Genes: unknown gene

27. rxn04457
   H+ + 5-Hydroxy-2-oxo-4-ureido-2,5-dihydro-1H-imidazole-5-carboxylate => CO2 + (R)-Allantoin  (cytosol_0)
   Genes: unknown gene

28. rxn04456, EC 4.1.1.-
   H+ + 5-Hydroxy-2-oxo-4-ureido-2,5-dihydro-1H-imidazole-5-carboxylate => Allantoin + CO2  (cytosol_0)
   Genes: unknown gene

Genes: MEint1719_CDS_3019, MEint1719_CDS_3020, MEint1719_CDS_2896, MEint1719_CDS_3386, MEint1719_CDS_2496, MEint1719_CDS_2393, MEint1719_CDS_2369, MEint1719_CDS_3347, MEint1719_CDS_3514, MEint1719_CDS_2351, MEint1719_CDS_3512, MEint1719_CDS_2840, MEint1719_CDS_3580, MEint1719_CDS_3513, MEint1719_CDS_2002, MEint1719_CDS_2323, MEint1719_CDS_1942, MEint1719_CDS_3541, MEint1719_CDS_3348, MEint1719_CDS_3041, MEint1719_CDS_2505

Subsystem: Purine metabolism